AGORA2 Streptococcus pneumoniae GA14373: Valine, leucine, and isoleucine metabolism
Organism: Streptococcus pneumoniae GA14373
22 reactions and 12 genes.

1. dihydroxy-acid dehydratase (2,3-dihydroxy-3-methylbutanoate) (DHAD1), EC 4.2.1.9
   (R)-2,3-Dihydroxy-3-methylbutanoate => 3-methyl-2-oxobutanoate + H2O  (cytosol)
   Genes: 760776.3.2156.peg

2. 3-methyl-2-oxobutanoate synthase (3MOBS), EC 2.3.3.13, 4.1.3.12
   3-Carboxy-3-hydroxy-4-methylpentanoate + CoA + H+ <=> 3-methyl-2-oxobutanoate + Acetyl-CoA + H2O  (cytosol)
   Genes: 760776.3.1261.peg or 760776.3.1262.peg

3. Valine Transaminase (VALTA), EC 2.6.1.42, 2.6.1.6
   2-Oxoglutarate + L-valine <=> 3-methyl-2-oxobutanoate + L-glutamate  (cytosol)
   Genes: 760776.3.870_18.peg

4. Isoleucine Transaminase (ILETA), EC 2.6.1.42
   2-Oxoglutarate + L-isoleucine <=> 3-methyl-2-oxopentanoate + L-glutamate  (cytosol)
   Genes: 760776.3.870_18.peg

5. 2-oxoisovalerate dehydrogenase (acylating; 3-methyl-2-oxopentanoate) (OIVD3), EC 1.2.1.25
   3-methyl-2-oxopentanoate + CoA + NAD+ => 2-methylbutanoyl-CoA(4-) + CO2 + NADH  (cytosol)

6. Leucine Transaminase (LEUTA), EC 2.6.1.42, 2.6.1.6, 2.6.1.67
   2-Oxoglutarate + L-leucine <=> 4-methyl-2-oxopentanoate + L-glutamate  (cytosol)
   Genes: 760776.3.870_18.peg

7. 2-oxoisovalerate dehydrogenase (acylating; 4-methyl-2-oxopentaoate) (OIVD1r), EC 1.2.1.25
   4-methyl-2-oxopentanoate + CoA + NAD+ <=> CO2 + Isovaleryl-CoA + NADH  (cytosol)

8. (2R,3S)-3-methylmalate:NAD+ oxidoreductase (IPMD2)
   D-erythro-3-Methylmalate + NAD+ => 2-Oxobutanoate + CO2 + NADH  (cytosol)
   Genes: 760776.3.1260.peg

9. (S)-2-Aceto-2-hydroxybutanoate pyruvate-lyase (carboxylating) (ACHBPL), EC 2.2.1.6
   2-Oxobutanoate + Hydroxy ethyl Thiamin diphosphate <=> (S)-2-Aceto-2-hydroxybutanoate + Thiamine diphosphate  (cytosol)
   Genes: 760776.3.479_6.peg or 760776.3.480_7.peg

10. (S)-2-Aceto-2-hydroxybutanoate isomerase (2AHBUTI), EC 1.1.1.86, 5.4.99.3
   (S)-2-Aceto-2-hydroxybutanoate <=> (R)-3-Hydroxy-3-methyl-2-oxopentanoate  (cytosol)
   Genes: CN81_RS05780

11. (R)-2,3-Dihydroxy-3-methylpentanoate:NADP+ oxidoreductase (23DHMPO), EC 1.1.1.86
   (R)-2,3-Dihydroxy-3-methylpentanoate + NADP+ <=> (R)-3-Hydroxy-3-methyl-2-oxopentanoate + H+ + NADPH  (cytosol)
   Genes: CN81_RS05780

12. ketol-acid reductoisomerase (2-Acetolactate) (KARA2), EC 1.1.1.86
   (S)-2-Aceto-2-hydroxybutanoate + H+ + NADPH <=> (R)-2,3-Dihydroxy-3-methylpentanoate + NADP+  (cytosol)
   Genes: 760776.3.481.peg

13. Dihydroxy-acid dehydratase (2,3-dihydroxy-3-methylpentanoate) (DHAD2), EC 4.2.1.9
   (R)-2,3-Dihydroxy-3-methylpentanoate => 3-methyl-2-oxopentanoate + H2O  (cytosol)
   Genes: 760776.3.2156.peg

14. pyruvatethiamin diphosphate acetaldehydetransferase (ACLS_a), EC 2.2.1.6
   H+ + Pyruvate + Thiamine diphosphate => CO2 + Hydroxy ethyl Thiamin diphosphate  (cytosol)
   Genes: CN81_RS05770 and CN81_RS05775

15. 2-Acetolactate pyruvate-lyase (carboxylating) (ACLS_b), EC 2.2.1.6
   (S)-2-Acetolactate + Thiamine diphosphate <=> Hydroxy ethyl Thiamin diphosphate + Pyruvate  (cytosol)
   Genes: 760776.3.479_6.peg or 760776.3.480_7.peg

16. 3-isopropylmalate dehydrogenase (EC 1.1.1.85) (IPMDr)
   3-Carboxy-2-hydroxy-4-methylpentanoate + NAD+ <=> 3-Carboxy-4-methyl-2-oxopentanoate + H+ + NADH  (cytosol)
   Genes: 760776.3.1260.peg

17. 2-Oxo-4-methyl-3-carboxypentanoate decarboxylation (OMCDC), EC 1.1.1.85
   3-Carboxy-4-methyl-2-oxopentanoate + H+ => 4-methyl-2-oxopentanoate + CO2  (cytosol)

18. 3-isopropylmalate dehydratase (IPPMIa), EC 4.2.1.33
   3-Carboxy-2-hydroxy-4-methylpentanoate <=> 2-Isopropylmaleate + H2O  (cytosol)
   Genes: 760776.3.1258_16.peg

19. 2-isopropylmalate hydratase (IPPMIb), EC 4.2.1.33
   2-Isopropylmaleate + H2O <=> 3-Carboxy-3-hydroxy-4-methylpentanoate  (cytosol)
   Genes: 760776.3.1258_16.peg

20. ketol-acid reductoisomerase (2,3-dihydroxy-3-methylbutanoate) (KARA1), EC 1.1.1.86
   (R)-2,3-Dihydroxy-3-methylbutanoate + NADP+ <=> (S)-2-Acetolactate + H+ + NADPH  (cytosol)
   Genes: 760776.3.481.peg

21. (S)-2-Acetolactate isomerase (ALACI), EC 5.4.99.3, 1.1.1.86
   (S)-2-Acetolactate <=> 2-Oxo-3-hydroxyisovalerate  (cytosol)
   Genes: 760776.3.481.peg

22. ketol-acid reductoisomerase (2,3-dihydroxy-3-methylbutanoate) (KARA3), EC 1.1.1.86
   (R)-2,3-Dihydroxy-3-methylbutanoate + NADP+ <=> 2-Oxo-3-hydroxyisovalerate + H+ + NADPH  (cytosol)
   Genes: 760776.3.481.peg